Valine, leucine and isoleucine degradation in an organism or community that the file does not name
Subsystem of SRR9220660.asm1 (Gibbons-Lab/2021_microbiome_course_data), a genome-scale metabolic model of an organism or community that the file does not name. It holds 12 reactions and 16 genes.
The model file names no subsystems; reactions are grouped by the subsystem or pathway that their identifiers have in BiGG, VMH, KEGG or MetaCyc, so a group may be only a fragment of its pathway.

- 3-Methylbut-2-enoyl-CoA + ATP + Bicarbonate => 3-Methylglutaconyl-CoA + ADP + H+ + Phosphate in the cytosol. Methylcrotonoyl-CoA carboxylase (EC 6.4.1.4), encoded by k141_670_233. KEGG R04138; MetaNetX MNXR101411.
- 3-Methylglutaconyl-CoA + H2O <=> Hydroxymethylglutaryl CoA in the cytosol. Methylglutaconyl-CoA hydratase (EC 4.2.1.18), encoded by k141_463_65 or k141_700_210. MetaNetX MNXR101513.
- 3-Methylbut-2-enoyl-CoA + ATP + Bicarbonate => 3-Methylglutaconyl-CoA + ADP + Phosphate + H+ in the cytosol. MCTC_1, encoded by k141_839_20.
- 4-Methyl-2-oxopentanoate + CoA + NAD+ <=> CO2 + Isovaleryl-CoA + NADH in the cytosol. 2-oxoisovalerate dehydrogenase (acylating; 4-methyl-2-oxopentaoate) (EC 1.2.1.25), encoded by (k141_242_82 and k141_391_204) or (k141_391_204 and k141_761_262) or (k141_761_262 and k141_761_263). Rhea 25177, 25178; KEGG R01651; MetaNetX MNXR102172.
- 3-Methyl-2-oxobutanoate + CoA + NAD+ => CO2 + Isobutyryl-CoA + NADH in the cytosol. 2-oxoisovalerate dehydrogenase (acylating; 3-methyl-2-oxobutanoate) (EC 1.2.1.25), encoded by (k141_242_82 and k141_391_204) or (k141_391_204 and k141_761_262) or (k141_761_262 and k141_761_263). Rhea 13997, 13998; KEGG R01210; MetaNetX MNXR102173.
- FAD + Isobutyryl-CoA <=> 2-Methylprop-2-enoyl-CoA + FADH2 in the cytosol. R02661, encoded by k141_703_84.
- 2-Methylprop-2-enoyl-CoA + H2O => (S)-3-Hydroxyisobutyryl-CoA in the cytosol. 3-hydroxyacyl-CoA dehydratase (3-hydroxyisobutyryl-CoA) (mitochondria) (EC 4.2.1.17), encoded by k141_463_65 or k141_700_210 or k141_761_187. Rhea 31175, 31176; KEGG R04224; MetaNetX MNXR138263.
- (S)-3-Methyl-2-oxopentanoate + CoA + NAD+ => 2-Methylbutanoyl-CoA + CO2 + NADH in the cytosol. 2-oxoisovalerate dehydrogenase (acylating; 3-methyl-2-oxopentanoate) (EC 1.2.1.25), encoded by (k141_242_82 and k141_391_204) or (k141_391_204 and k141_761_262) or (k141_761_262 and k141_761_263). Rhea 30907, 30908; MetaNetX MNXR102174.
- 2-Methylbutanoyl-CoA + FAD => Trans-2-Methylbut-2-enoyl-CoA + FADH2 in the cytosol. 2-oxoisovalerate dehydrogenase (acylating; 3-methyl-2-oxopentanoate) (EC 1.3.99.3), encoded by k141_703_84. Rhea 43780, 43781; MetaNetX MNXR95306.
- Trans-2-Methylbut-2-enoyl-CoA + H2O => (S)-3-Hydroxy-2-methylbutyryl-CoA in the cytosol. 2 Methylprop 2 enoyl CoA  2 Methylbut 2 enoyl CoA (EC 4.2.1.17), encoded by k141_463_65 or k141_700_210 or k141_761_187. Rhea 31119, 31120; KEGG R04204; MetaNetX MNXR97894.
- (S)-3-Hydroxy-2-methylbutyryl-CoA + NAD+ <=> 2-Methyl-3-acetoacetyl-CoA + H+ + NADH in the cytosol. 3 hydroxyacyl CoA dehydrogenase  2 Methylacetoacetyl CoA (EC 1.1.1.178, 1.1.1.35), encoded by k141_704_3 or k141_839_5 or k141_949_139. Rhea 13281, 13282; KEGG R04203; MetaNetX MNXR100550.
- 2-Methyl-3-acetoacetyl-CoA + CoA => Acetyl-CoA + Propanoyl-CoA in the cytosol. 2-Methylacetyl-CoA thiolase (EC 2.3.1.16, 2.3.1.9), encoded by k141_689_27 or k141_700_134 or k141_839_6. Rhea 30719, 30720; KEGG R00927; MetaNetX MNXR95195.

Genes: k141_703_84, k141_463_65, k141_700_210, k141_761_187, k141_704_3, k141_839_5, k141_949_139, k141_689_27, k141_700_134, k141_839_6, k141_670_233, k141_839_20, k141_242_82, k141_391_204, k141_761_262, k141_761_263